AUG15_reduced_model_CF_ZeLa_P2_Bio145 (LewisLabUCSD/iCHO3K): HYALURONAN METABOLISM
Organism: an organism or community that the file does not name
5 reactions and 9 genes.

1. beta-glucuronidase, lysosomal
   h2o + hyaluronan => d-glucuronate + hyaluronan degradation product 1  (lysosome)
   Genes: Gusb or Hyal3

2. beta-N-acetylhexosaminidase, lysosomal
   h2o + hyaluronan degradation product 1 => n-acetyl-d-glucosamine + hyaluronan biosynthesis, precursor 1  (lysosome)
   Genes: Hexa or (Hexa and LOC100756663 and LOC100756951 and LOC100766960)

3. beta-glucuronidase, lysosomal
   2 h2o + hyaluronan biosynthesis, precursor 1 => n-acetyl-d-glucosamine + d-glucuronate  (lysosome)
   Genes: Gusb

4. hyaluronan synthase
   udp-d-glucuronate [cytosol] + udp-n-acetyl-d-glucosamine [cytosol] => 2 H+ [cytosol] + 2 udp c9h11n2o12p2 [cytosol] + hyaluronan biosynthesis, precursor 1 [extracellular space]
   Genes: Has2 or Has3 or LOC113833756

5. hyaluronan synthase
   udp-d-glucuronate [cytosol] + udp-n-acetyl-d-glucosamine [cytosol] + hyaluronan biosynthesis, precursor 1 [extracellular space] => 2 H+ [cytosol] + 2 udp c9h11n2o12p2 [cytosol] + hyaluronan [extracellular space]
   Genes: Has2 or Has3 or LOC113833756